A KEGG organism pathway
Organism: Legionella pneumophila subsp. pneumophila ATCC 43290 (serogroup 12) (Prokaryotes > Bacteria > other Gammaproteobacteria > Legionella)
The steps and any description are KEGG's general ones. This genome's genes are matched to them by orthology.

Reactions:
Trinitrotoluene => 4-Hydroxylamino-2,6-dinitrotoluene. Trinitrotoluene + 2 NADPH + 2 H+ <=> 4-Hydroxylamino-2,6-dinitrotoluene + 2 NADP+ + H2O (R08014, EC 1.-.-.-). Catalysed by N-ethylmaleimide reductase: lp12_2715.
Trinitrotoluene => 4-Hydroxylamino-2,6-dinitrotoluene. Trinitrotoluene + 2 NADH + 2 H+ <=> 4-Hydroxylamino-2,6-dinitrotoluene + 2 NAD+ + H2O (R08017, EC 1.-.-.-). Catalysed by N-ethylmaleimide reductase: lp12_2715.
Trinitrotoluene => 2-Hydroxylamino-4,6-dinitrotoluene. Trinitrotoluene + 2 NADH + 2 H+ <=> 2-Hydroxylamino-4,6-dinitrotoluene + 2 NAD+ + H2O (R08042, EC 1.-.-.-). Catalysed by N-ethylmaleimide reductase: lp12_2715.

This pathway is Nitrotoluene degradation - Legionella pneumophila subsp. pneumophila ATCC 43290 (serogroup 12).
KEGG pathway lpe00633
Class: Metabolism > Xenobiotics biodegradation and metabolism
